One subsystem of Dyella79_base (Unsaif/metabolic_modelling_advancements), a genome-scale metabolic model of an organism or community that the file does not name: 80 reactions and 3 genes.
The model file names no subsystems; reactions are grouped by the subsystem or pathway that their identifiers have in BiGG, VMH, KEGG or MetaCyc, so a group may be only a fragment of its pathway.

reaction | equation | compartment | EC | gene rule | PMID
23cAMP transport via diffusion (extracellular to periplasm) | 2',3'-Cyclic AMP [extracellular space] ⇌ 2',3'-Cyclic AMP [periplasm] | several | - | - | -
23cCMP transport via diffusion (extracellular to periplasm) | 2',3'-Cyclic CMP [extracellular space] ⇌ 2',3'-Cyclic CMP [periplasm] | several | - | - | -
23cGMP transport via diffusion (extracellular to periplasm) | 2',3'-Cyclic GMP [extracellular space] ⇌ 2',3'-Cyclic GMP [periplasm] | several | - | - | -
23cUMP transport via diffusion (extracellular to periplasm) | 2',3'-Cyclic UMP [extracellular space] ⇌ 2',3'-Cyclic UMP [periplasm] | several | - | - | -
3 hydroxyphenylacetic acid transport via diffusion extracellular to periplasm | 3 Hydroxyphenylacetic acid [extracellular space] ⇌ 3 Hydroxyphenylacetic acid [periplasm] | several | - | WP_051548412.1 | -
Acetate transport via diffusion (extracellular to periplasm) | Acetate [extracellular space] ⇌ Acetate [periplasm] | several | - | WP_051549125.1 | -
Alpha-ketoglutarate transport via diffusion (extracellular to periplasm) | 2-Oxoglutarate [extracellular space] ⇌ 2-Oxoglutarate [periplasm] | several | - | - | -
D-alanyl-D-alanine (DalaDala) transport via diffusion (extracellular to periplasm) | D-Alanyl-D-alanine [extracellular space] ⇌ D-Alanyl-D-alanine [periplasm] | several | - | - | -
L-alanine transport via diffusion (extracellular to periplasm) | L-Alanine [extracellular space] ⇌ L-Alanine [periplasm] | several | - | - | -
L-arginine transport via diffusion (extracellular to periplasm) | L-Arginine [extracellular space] ⇌ L-Arginine [periplasm] | several | - | - | -
L-asparagine transport via diffusion (extracellular to periplasm) | L-Asparagine [extracellular space] ⇌ L-Asparagine [periplasm] | several | - | - | -
Arsenite transport via diffusion (extracellular to periplasm) | Arsenite [extracellular space] ⇌ Arsenite [periplasm] | several | - | - | -
L-aspartate transport via diffusion (extracellular to periplasm) | L-Aspartate [extracellular space] ⇌ L-Aspartate [periplasm] | several | - | - | -
Beta-alanine transport via diffusion (extracellular to periplasm) | Beta-Alanine [extracellular space] ⇌ Beta-Alanine [periplasm] | several | - | - | -
Butyrate transport via diffusion (extracellular to periplasm) | Butyrate (n-C4:0) [extracellular space] ⇌ Butyrate (n-C4:0) [periplasm] | several | - | WP_051549125.1 | -
Calcium (Ca+2) transport via diffusion (extracellular to periplasm) | Calcium [extracellular space] ⇌ Calcium [periplasm] | several | 3.6.3.8 | WP_051549125.1 | -
Cadmium (Cd+2) transport via diffusion (extracellular to periplasm) | Cadmium [extracellular space] ⇌ Cadmium [periplasm] | several | - | WP_051549125.1 | -
Cellobiose transport transport via diffusion extracellular to periplasm | Cellobiose [extracellular space] ⇌ Cellobiose [periplasm] | several | - | WP_051548412.1 | -
Cellobiose transport via permease | Cellobiose [periplasm] → Cellobiose [cytosol] | several | - | - | -
Chloride (Cl-1) transport via diffusion (extracellular to periplasm) | Chloride [extracellular space] ⇌ Chloride [periplasm] | several | - | WP_051549125.1 | -
CO2 transport via diffusion (extracellular to periplasm) | CO2 [extracellular space] ⇌ CO2 [periplasm] | several | - | WP_051549125.1 | -
Cobalt (Co+2) transport via diffusion (extracellular to periplasm) | Co2+ [extracellular space] ⇌ Co2+ [periplasm] | several | - | WP_051549125.1 | -
Copper (Cu+2) transport via diffusion (extracellular to periplasm) | Cu2+ [extracellular space] ⇌ Cu2+ [periplasm] | several | - | WP_051549125.1 | -
Copper (Cu+1) transport via diffusion (extracellular to periplasm) | Cu+ [extracellular space] ⇌ Cu+ [periplasm] | several | - | WP_051549125.1 | -
L-cysteine transport via diffusion (extracellular to periplasm) | L-Cysteine [extracellular space] ⇌ L-Cysteine [periplasm] | several | - | - | -
D-arabinose transport via diffusion (extracellular to periplasm) | D Arabinose [extracellular space] ⇌ D Arabinose [periplasm] | several | - | WP_051548412.1 | -
Decanoate transport via diffusion (extracellular to periplasm) | Decanoate (n-C10:0) [extracellular space] ⇌ Decanoate (n-C10:0) [periplasm] | several | - | - | -
D-serine transport via diffusion (extracellular to periplasm) | D-Serine [extracellular space] ⇌ D-Serine [periplasm] | several | - | - | -
Ethanol transport via diffusion (extracellular to periplasm) | Ethanol [extracellular space] ⇌ Ethanol [periplasm] | several | - | WP_051549125.1 | -
Iron (II) transport via diffusion (extracellular to periplasm) | Fe2+ [extracellular space] ⇌ Fe2+ [periplasm] | several | - | WP_051549125.1 | -
Iron (III) transport via diffusion (extracellular to periplasm) | Fe3+ [extracellular space] ⇌ Fe3+ [periplasm] | several | - | WP_051549125.1 | -
Formate transport via diffusion (extracellular to periplasm) | Formate [extracellular space] ⇌ Formate [periplasm] | several | - | WP_051549125.1 | -
D-fructose transport via diffusion (extracellular to periplasm) | D-Fructose [extracellular space] ⇌ D-Fructose [periplasm] | several | - | - | -
L-fucose transport via diffusion (extracellular to periplasm) | L-Fucose [extracellular space] ⇌ L-Fucose [periplasm] | several | - | - | -
Fumarate transport via diffusion (extracellular to periplasm) | Fumarate [extracellular space] ⇌ Fumarate [periplasm] | several | - | - | -
Glycero-3-phosphoethanolamine transport via diffusion (extracellular to periplasm) | Sn-Glycero-3-phosphoethanolamine [extracellular space] ⇌ Sn-Glycero-3-phosphoethanolamine [periplasm] | several | - | - | -
Beta D-galactose transport via diffusion (extracellular to periplasm) | Beta D-Galactose [extracellular space] ⇌ Beta D-Galactose [periplasm] | several | - | - | -
D-galacturonate transport via diffusion (extracellular to periplasm) | D-Galacturonate [extracellular space] ⇌ D-Galacturonate [periplasm] | several | - | WP_051549125.1 | -
Glucose transport via diffusion (extracellular to periplasm) | D-Glucose [extracellular space] ⇌ D-Glucose [periplasm] | several | - | - | -
D-glucuronat transport via diffusion (extracellular to periplasm) | D-Glucuronate [extracellular space] ⇌ D-Glucuronate [periplasm] | several | - | WP_051549125.1 | -
Glycerol transport via diffusion (extracellular to periplasm) | Glycerol [extracellular space] ⇌ Glycerol [periplasm] | several | - | WP_051549125.1 | -
Glycine transport via diffusion (extracellular to periplasm) | Glycine [extracellular space] ⇌ Glycine [periplasm] | several | - | - | -
Guanosine transport via diffusion (extracellular to periplasm) | Guanosine [extracellular space] ⇌ Guanosine [periplasm] | several | - | - | -
H2O transport via diffusion (extracellular to periplasm) | H2O [extracellular space] ⇌ H2O [periplasm] | several | - | WP_026636325.1 or WP_051549125.1 (can also be spontaneous) | -
Hydrogen transport via diffusion (extracellular to periplasm) | H2 [extracellular space] ⇌ H2 [periplasm] | several | - | WP_051549125.1 | -
L-homoserine transport via diffusion (extracellular to periplasm) | L-Homoserine [extracellular space] ⇌ L-Homoserine [periplasm] | several | - | - | -
Proton transport via diffusion (extracellular to periplasm) | H+ [extracellular space] ⇌ H+ [periplasm] | several | - | WP_051549125.1 | -
Hypoxanthine transport via diffusion (extracellular to periplasm) | Hypoxanthine [extracellular space] ⇌ Hypoxanthine [periplasm] | several | - | WP_051549125.1 | -
L-isoleucine transport via diffusion (extracellular to periplasm) | L-Isoleucine [extracellular space] ⇌ L-Isoleucine [periplasm] | several | - | WP_051549125.1 | -
Indole transport via diffusion (extracellular to periplasm) | Indole [extracellular space] ⇌ Indole [periplasm] | several | - | - | -
Potassium transport via diffusion (extracellular to periplasm) | Potassium [extracellular space] ⇌ Potassium [periplasm] | several | - | WP_051549125.1 | -
L-leucine transport via diffusion (extracellular to periplasm) | L-Leucine [extracellular space] ⇌ L-Leucine [periplasm] | several | - | WP_051549125.1 | -
L-lysine transport via diffusion (extracellular to periplasm) | L-Lysine [extracellular space] ⇌ L-Lysine [periplasm] | several | - | WP_051549125.1 | -
D-Malate transport via diffusion (extracellular to periplasm) | D-Malate [extracellular space] ⇌ D-Malate [periplasm] | several | - | - | -
Malate transport via diffusion (extracellular to periplasm) | L-Malate [extracellular space] ⇌ L-Malate [periplasm] | several | - | - | -
Methanol transport via diffusion (extracellular to periplasm) | Methanol [extracellular space] ⇌ Methanol [periplasm] | several | - | WP_051549125.1 | -
Magnesium (Mg+2) transport via diffusion (extracellular to periplasm) | Magnesium [extracellular space] ⇌ Magnesium [periplasm] | several | - | WP_051549125.1 | -
Manganese (Mn+2) transport via diffusion (extracellular to periplasm) | Mn2+ [extracellular space] ⇌ Mn2+ [periplasm] | several | - | WP_051549125.1 | -
Molybdate transport via diffusion (extracellular to periplasm) | Molybdate [extracellular space] ⇌ Molybdate [periplasm] | several | - | WP_051549125.1 | -
Sodium transport via diffusion (extracellular to periplasm) | Sodium [extracellular space] ⇌ Sodium [periplasm] | several | - | WP_051549125.1 | -
Ammonia transport via diffusion (extracellular to periplasm) | Ammonium [extracellular space] ⇌ Ammonium [periplasm] | several | - | WP_051549125.1 (can also be spontaneous) | -
Nickel transport via diffusion (extracellular to periplasm) | Nickel [extracellular space] ⇌ Nickel [periplasm] | several | - | WP_051549125.1 | -
Nitrite transport via diffusion (extracellular to periplasm) | Nitrite [extracellular space] ⇌ Nitrite [periplasm] | several | - | WP_051549125.1 | -
Nitrate transport via diffusion (extracellular to periplasm) | Nitrate [extracellular space] ⇌ Nitrate [periplasm] | several | - | WP_051549125.1 | -
Oxaloacetate transport via diffusion extracellular to periplasm | Oxaloacetate [extracellular space] ⇌ Oxaloacetate [periplasm] | several | 5.3.2.2 | - | -
Octanoate transport via diffusion (extracellular to periplasm) | Octanoate (n-C8:0) [extracellular space] ⇌ Octanoate (n-C8:0) [periplasm] | several | - | - | -
Orotate transport via diffusion (extracellular to periplasm) | Orotate [extracellular space] ⇌ Orotate [periplasm] | several | - | - | -
L-phenylalanine transport via diffusion (extracellular to periplasm) | L-Phenylalanine [extracellular space] ⇌ L-Phenylalanine [periplasm] | several | - | - | -
Phosphate transport via diffusion (extracellular to periplasm) | Phosphate [extracellular space] ⇌ Phosphate [periplasm] | several | - | WP_051549125.1 | -
Propionate transport via diffusion | Propionate (n-C3:0) [extracellular space] ⇌ Propionate (n-C3:0) [periplasm] | several | - | WP_051549125.1 | -
L-Prolinylglycine transport via diffusion (extracellular to periplasm) | L-Prolinylglycine [extracellular space] ⇌ L-Prolinylglycine [periplasm] | several | - | - | -
Pyruvate transport via diffusion (extracellular to periplasm) | Pyruvate [extracellular space] ⇌ Pyruvate [periplasm] | several | - | WP_051549125.1 | -
Ribose transport via diffusion (extracellular to periplasm) | D-Ribose [extracellular space] ⇌ D-Ribose [periplasm] | several | - | - | -
Sulfite transport via diffusion (extracellular to periplasm) | Sulfite [extracellular space] ⇌ Sulfite [periplasm] | several | - | WP_051549125.1 | -
Sulfate transport via diffusion (extracellular to periplasm) | Sulfate [extracellular space] ⇌ Sulfate [periplasm] | several | - | WP_051549125.1 | -
D-tartrate transport via diffusion (extracellular to periplasm) | D-tartrate [extracellular space] ⇌ D-tartrate [periplasm] | several | - | - | -
Thiosulfate transport via diffusion (extracellular to periplasm) | Thiosulfate [extracellular space] ⇌ Thiosulfate [periplasm] | several | - | WP_051549125.1 | -
L-valine transport via diffusion (extracellular to periplasm) | L-Valine [extracellular space] ⇌ L-Valine [periplasm] | several | - | WP_051549125.1 | -
D-xylose transport via diffusion (extracellular to periplasm) | D-Xylose [extracellular space] ⇌ D-Xylose [periplasm] | several | - | - | -
Zinc (Zn+2) transport via diffusion (extracellular to periplasm) | Zinc [extracellular space] ⇌ Zinc [periplasm] | several | - | WP_051549125.1 | -

Genes: WP_051548412.1, WP_051549125.1, WP_026636325.1

Subsystem: Transport, Outer Membrane Porin